Path2Models BMID000000140571: Pyrimidine metabolism
Organism: Runella slithyformis (strain ATCC 29530 / DSM 19594 / LMG 11500 / NCIMB 11436 / LSU 4)
69 reactions and 62 genes.
The model assigns no subsystems; reactions are grouped by the KEGG pathway of their KEGG reaction, so a group may be only a fragment of its pathway. Arrows are two-way because the pipeline did not curate directions.

- UDP + ADP <-> ATP + UMP(2-) in the intracellular. ATP:UMP phosphotransferase (EC 2.7.4.14, 2.7.4.22, 2.7.4.25, 2.7.4.4), encoded by Runsl_1066 or Runsl_2985 or MetaCyc_GHKZ_3008_MONOMER or MetaCyc_GHKZ_1076_MONOMER.
- uracil + 5-phosphoribosyl diphosphate <-> diphosphate(3-) + UMP(2-) in the intracellular. UMP:diphosphate phospho-alpha-D-ribosyltransferase (EC 2.4.2.9), encoded by Runsl_1317 or Runsl_3369 or Runsl_4562 or MetaCyc_GHKZ_1329_MONOMER or MetaCyc_GHKZ_3396_MONOMER.
- orotate + 5-phosphoribosyl diphosphate <-> diphosphate(3-) + orotidine 5'-phosphate(3-) in the intracellular. Orotidine-5'-phosphate:diphosphate phospho-alpha-D-ribosyl-transferase (EC 2.4.2.10), encoded by Runsl_5239 or MetaCyc_GHKZ_5286_MONOMER.
- H(+) + orotidine 5'-phosphate(3-) <-> CO(2) + UMP(2-) in the intracellular. orotidine-5'-phosphate carboxy-lyase (UMP-forming) (EC 4.1.1.23), encoded by Runsl_1654 or MetaCyc_GHKZ_1666_MONOMER.
- H(+) + ADP + UMP(2-) <-> uridine + ATP in the intracellular. ATP:uridine 5'-phosphotransferase (EC 2.7.1.48), encoded by Runsl_1862 or MetaCyc_GHKZ_1884_MONOMER.
- 2 H(+) + UDP + UMP(2-) <-> UTP (3-) + uridine in the intracellular. UTP:uridine 5'-phosphotransferase (EC 2.7.1.48), encoded by Runsl_1862.
- H(+) + uridine + GTP <-> H(+) + GDP(2-) + UMP(2-) in the intracellular. GTP:uridine 5'-phosphotransferase (EC 2.7.1.48), encoded by Runsl_1862 or MetaCyc_GHKZ_1884_MONOMER.
- H(+) + cytidine + GTP <-> H(+) + GDP(2-) + CMP in the intracellular. GTP:cytidine 5'-phosphotransferase (EC 2.7.1.-, 2.7.1.48), encoded by Runsl_1862.
- 2 H(+) + UMP(2-) + IDP <-> uridine + ITP(3-) in the intracellular. ITP:uridine 5'-phosphotransferase (EC 2.7.1.48), encoded by Runsl_1862.
- 2 H(+) + CMP + IDP <-> cytidine + ITP(3-) in the intracellular. ITP:cytidine 5'-phosphotransferase (EC 2.7.1.48), encoded by Runsl_1862.
- H(+) + CMP + ADP <-> ATP + cytidine in the intracellular. ATP:cytidine 5'-phosphotransferase (EC 2.7.1.-, 2.7.1.48, 2.7.1.76), encoded by Runsl_1862.
- 2 H(+) + UDP + CMP <-> UTP (3-) + cytidine in the intracellular. UTP:cytidine 5'-phosphotransferase (EC 2.7.1.48), encoded by Runsl_1862.
- H(+) + CMP + dADP <-> dATP + cytidine in the intracellular. dATP:cytidine 5'-phosphotransferase (EC 2.7.1.48), encoded by Runsl_1862.
- 2 H(+) + CMP + dGDP <-> cytidine + dGTP(3-) in the intracellular. dGTP:cytidine 5'-phosphotransferase (EC 2.7.1.48), encoded by Runsl_1862.
- 2 H(+) + dTDP + CMP <-> cytidine + dTTP(3-) in the intracellular. dTTP:cytidine 5'-phosphotransferase (EC 2.7.1.48), encoded by Runsl_1862.
- 2 H(+) + CMP + dCDP <-> cytidine + dCTP(3-) in the intracellular. dCTP:cytidine 5'-phosphotransferase (EC 2.7.1.48), encoded by Runsl_1862.
- 2 H(+) + CMP + dUDP <-> cytidine + dUTP(3-) in the intracellular. dUTP:cytidine 5'-phosphotransferase (EC 2.7.1.48), encoded by Runsl_1862.
- H2O + CMP <-> cytidine + phosphate in the intracellular. Cytidine-5'-monophosphate phosphohydrolase (EC 3.1.3.1, 3.1.3.2, 3.1.3.5), encoded by Runsl_0153 or Runsl_3154 or Runsl_3843.
- H(+) + H2O + cytidine <-> NH4(+) + uridine in the intracellular. Cytidine aminohydrolase (EC 3.5.4.5), no gene assigned.
- 2 H(+) + CTP(3-) + ADP + phosphate <-> UTP (3-) + NH4(+) + ATP in the intracellular. UTP:ammonia ligase (ADP-forming) (EC 6.3.4.2), encoded by Runsl_3161.
- H(+) + H2O + dCMP(2-) <-> NH4(+) + dUMP in the intracellular. dCMP aminohydrolase (EC 3.5.4.12, 3.5.4.14), encoded by Runsl_5404.
- H(+) + dUMP + ADP <-> ATP + 2'-deoxyuridine in the intracellular. ATP:deoxyuridine 5'-phosphotransferase (EC 2.7.1.21, 2.7.1.76), encoded by Runsl_0903 or MetaCyc_GHKZ_911_MONOMER.
- 2'-deoxyuridine + phosphate <-> uracil + 2-deoxy-alpha-D-ribose 1-phosphate(2-) in the intracellular. deoxyuridine:orthophosphate 2-deoxy-D-ribosyltransferase (EC 2.4.2.1, 2.4.2.2, 2.4.2.23, 2.4.2.4), encoded by Runsl_4567.
- thymidine + phosphate <-> thymine + 2-deoxy-alpha-D-ribose 1-phosphate(2-) in the intracellular. thymidine:phosphate deoxy-alpha-D-ribosyltransferase (EC 2.4.2.2, 2.4.2.4), no gene assigned.
- H(+) + H2O + cytosine <-> NH4(+) + uracil in the intracellular. Cytosine aminohydrolase (EC 3.5.4.1), no gene assigned.
- H(+) + H2O + 2'-deoxycytidine <-> NH4(+) + 2'-deoxyuridine in the intracellular. Deoxycytidine aminohydrolase (EC 3.5.4.14, 3.5.4.5), no gene assigned.
- H(+) + H2O + dCTP(3-) <-> NH4(+) + dUTP(3-) in the intracellular. dCTP aminohydrolase (EC 3.5.4.13, 3.5.4.14), no gene assigned.
- 2 H(+) + dUDP + UMP(2-) <-> uridine + dUTP(3-) in the intracellular. dUTP:uridine 5'-phosphotransferase (EC 2.7.1.48), encoded by Runsl_1862.
- H(+) + ATP + dUDP <-> dUTP(3-) + ADP in the intracellular. ATP:dUDP phosphotransferase (EC 2.7.4.6), encoded by Runsl_2377.
- H2O + dUTP(3-) <-> H(+) + diphosphate(3-) + dUMP in the intracellular. dUTP nucleotidohydrolase (EC 3.6.1.19, 3.6.1.23), encoded by Runsl_1044 or Runsl_2381.
- (6R)-5,10-methylenetetrahydrofolate + dUMP <-> dTMP + dihydrofolate(2-) in the intracellular. 5,10-Methylenetetrahydrofolate:dUMP C-methyltransferase (EC 2.1.1.45), encoded by Runsl_5643 or MetaCyc_GHKZ_5693_MONOMER.
- H2O + dTMP <-> thymidine + phosphate in the intracellular. Thymidylate 5'-phosphohydrolase (EC 3.1.3.35, 3.1.3.5), encoded by Runsl_0153 or Runsl_3154 or Runsl_3843.
- H(+) + dTMP + ADP <-> ATP + thymidine in the intracellular. ATP:thymidine 5'-phosphotransferase (EC 2.7.1.21), encoded by Runsl_0903 or MetaCyc_GHKZ_911_MONOMER.
- dTDP + ADP <-> dTMP + ATP in the intracellular. ATP:dTMP phosphotransferase (EC 2.7.4.12, 2.7.4.9), no gene assigned.
- diphosphate(3-) + A 3'-phosphopolynucleotide <-> UTP (3-) + A 3'-phosphopolynucleotide in the intracellular. UTP:RNA uridylyltransferase (EC 2.7.7.48, 2.7.7.52, 2.7.7.6), encoded by Runsl_1674 or Runsl_1820 or Runsl_1821.
- UDP + A 3'-phosphopolynucleotide <-> A 3'-phosphopolynucleotide + phosphate in the intracellular. polyribonucleotide:phosphate uridylyltransferase (EC 2.7.7.8), encoded by Runsl_4648.
- A 3'-phosphopolynucleotide + CTP(3-) <-> diphosphate(3-) + A 3'-phosphopolynucleotide in the intracellular. CTP:RNA cytidylyltransferase (DNA-directed) (EC 2.7.7.48, 2.7.7.6), encoded by Runsl_1674 or Runsl_1820 or Runsl_1821.
- CDP + A 3'-phosphopolynucleotide <-> A 3'-phosphopolynucleotide + phosphate in the intracellular. polyribonucleotide:phosphate cytidylyltransferase (EC 2.7.7.8), encoded by Runsl_4648.
- diphosphate(3-) + DNA <-> dCTP(3-) + DNA in the intracellular. Deoxycytidine triphosphate:DNA deoxynucleotidyltransferase (DNA-directed) (EC 2.7.7.7), encoded by Runsl_0301 or Runsl_0623 or Runsl_1434 or Runsl_2071 or Runsl_3096 or Runsl_3621 or Runsl_3665 or Runsl_5401 or Runsl_5564.
- 2 H(+) + dCDP + UMP(2-) <-> uridine + dCTP(3-) in the intracellular. dCTP:uridine 5'-phosphotransferase (EC 2.7.1.48), encoded by Runsl_1862.
- H(+) + ATP + dCDP <-> dCTP(3-) + ADP in the intracellular. ATP:dCDP phosphotransferase (EC 2.7.4.6), encoded by Runsl_2377 or MetaCyc_GHKZ_2399_MONOMER.
- H(+) + dADP + UMP(2-) <-> dATP + uridine in the intracellular. dATP:uridine 5'-phosphotransferase (EC 2.7.1.48), encoded by Runsl_1862.
- 2 H(+) + dGDP + UMP(2-) <-> uridine + dGTP(3-) in the intracellular. dGTP:uridine 5'-phosphotransferase (EC 2.7.1.48), encoded by Runsl_1862.
- 2 H(+) + dTDP + UMP(2-) <-> uridine + dTTP(3-) in the intracellular. dTTP:uridine 5'-phosphotransferase (EC 2.7.1.48), encoded by Runsl_1862.
- diphosphate(3-) + DNA <-> dTTP(3-) + DNA in the intracellular. deoxythymidine triphosphate:DNA deoxynucleotidyltransferase (DNA-directed) (EC 2.7.7.7), encoded by Runsl_0301 or Runsl_0623 or Runsl_1434 or Runsl_2071 or Runsl_3096 or Runsl_3621 or Runsl_3665 or Runsl_5401 or Runsl_5564.
- H(+) + dTDP + ATP <-> dTTP(3-) + ADP in the intracellular. ATP:dTDP phosphotransferase (EC 2.7.4.6), encoded by Runsl_2377 or MetaCyc_GHKZ_2399_MONOMER.
- H2O + UMP(2-) <-> uridine + phosphate in the intracellular. Uridine 5'-monophosphate phosphohydrolase (EC 3.1.3.1, 3.1.3.2, 3.1.3.25, 3.1.3.31, 3.1.3.5, 3.1.4.16), encoded by Runsl_0153 or Runsl_3154 or Runsl_3843.
- uridine + phosphate <-> uracil + alpha-D-ribose 1-phosphate(2-) in the intracellular. Uridine:phosphate alpha-D-ribosyltransferase (EC 2.4.2.2, 2.4.2.3), no gene assigned.
- H(+) + diphosphate(3-) + UMP(2-) <-> UTP (3-) + H2O in the intracellular. Uridine triphosphate pyrophosphohydrolase (EC 3.1.3.31, 3.1.4.1, 3.6.1.19, 3.6.1.23, 3.6.1.8, 3.6.1.9), encoded by Runsl_1044 or Runsl_2381.
- H(+) + UDP + ATP <-> UTP (3-) + ADP in the intracellular. ATP:UDP phosphotransferase (EC 2.7.4.6), encoded by Runsl_2377 or MetaCyc_GHKZ_2399_MONOMER.
- 2 H(+) + CTP(3-) + ADP + L-glutamate + phosphate <-> UTP (3-) + H2O + ATP + L-glutamine zwitterion in the intracellular. UTP:L-glutamine amido-ligase (ADP-forming) (EC 6.3.4.2), encoded by Runsl_3161 or MetaCyc_GHKZ_3184_MONOMER.
- H2O + 2 ATP + L-glutamine zwitterion + bicarbonate <-> 2 H(+) + carbamoyl phosphate(2-) + 2 ADP + L-glutamate + phosphate in the intracellular. hydrogen-carbonate:L-glutamine amido-ligase (ADP-forming, carbamate-phosphorylating) (EC 6.3.5.5), encoded by Runsl_1672 or Runsl_4437 or MetaCyc_GHKZ_1684_MONOMER.
- H(+) + N-carbamoyl-L-aspartate(2-) + phosphate <-> carbamoyl phosphate(2-) + L-aspartate(1-) in the intracellular. carbamoyl-phosphate:L-aspartate carbamoyltransferase (EC 2.1.3.2), encoded by Runsl_1763 or MetaCyc_GHKZ_1781_MONOMER.
- H(+) + H(+) + UDP + phosphate <-> UTP (3-) + H2O in the intracellular. UTP phosphohydrolase (EC 3.1.3.31, 3.1.3.8, 3.6.1.15, 3.6.1.28, 3.6.1.3, 3.6.1.39, 3.6.1.5, 3.6.1.6, 3.6.1.9, 3.6.3.44, 3.6.4.1, 3.6.4.12, 3.6.4.13, 3.6.4.2, 3.6.4.8, 3.6.4.9), no gene assigned.
- UDP + H2O <-> H(+) + UMP(2-) + phosphate in the intracellular. UDP phosphohydrolase (EC 3.1.3.31, 3.6.1.15, 3.6.1.22, 3.6.1.42, 3.6.1.5, 3.6.1.6, 3.6.1.9, 3.6.4.9), no gene assigned.
- orotate + succinate(2-) <-> (S)-dihydroorotate + fumarate(2-) in the intracellular. (S)-dihydroorotate:fumarate oxidoreductase (EC 1.3.98.1), encoded by Runsl_1313 or MetaCyc_GHKZ_1325_MONOMER.
- H2O + (S)-dihydroorotate <-> H(+) + N-carbamoyl-L-aspartate(2-) in the intracellular. (S)-dihydroorotate amidohydrolase (EC 3.5.2.3), encoded by Runsl_1787 or Runsl_2028 or Runsl_5088 or MetaCyc_GHKZ_1805_MONOMER.
- orotate + a quinol <-> a quinone + (S)-dihydroorotate in the intracellular. (S)-dihydroorotate:quinone oxidoreductase (EC 1.3.5.2), encoded by Runsl_1313.
- H(+) + NADH(2-) + orotate <-> (S)-dihydroorotate + NAD(+) in the intracellular. (S)-dihydroorotate:NAD+ oxidoreductase (EC 1.3.1.14, 1.3.3.2, 1.3.99.11), encoded by Runsl_1313.
- thioredoxin + UDP <-> thioredoxin disulfide + H2O + dUDP in the intracellular. 2'-Deoxyuridine 5'-diphosphate:oxidized-thioredoxin 2'-oxidoreductase (EC 1.17.4.1), encoded by Runsl_0162 or Runsl_1024 or MetaCyc_GHKZ_162_MONOMER or MetaCyc_GHKZ_1033_MONOMER.
- H(+) + thioredoxin disulfide + NADPH <-> thioredoxin + NADP(+) in the intracellular. NADPH:oxidized-thioredoxin oxidoreductase (EC 1.6.4.5, 1.8.1.9), encoded by Runsl_0199 or Runsl_1033 or Runsl_3438 or MetaCyc_GHKZ_205_MONOMER.
- thioredoxin + CDP <-> thioredoxin disulfide + H2O + dCDP in the intracellular. 2'-Deoxycytidine diphosphate:oxidized-thioredoxin 2'-oxidoreductase (EC 1.17.4.1), encoded by Runsl_0162 or Runsl_1024.
- dCDP + ADP <-> dCMP(2-) + ATP in the intracellular. ATP:dCMP phosphotransferase (EC 2.7.4.14, 2.7.4.25, 2.7.4.-), encoded by Runsl_2985 or MetaCyc_GHKZ_3008_MONOMER.
- H2O + dCMP(2-) <-> 2'-deoxycytidine + phosphate in the intracellular. 2'-Deoxycytidine 5'-monophosphate phosphohydrolase (EC 3.1.3.-, 3.1.3.5), encoded by Runsl_0153 or Runsl_3154 or Runsl_3843.
- H2O + dCDP <-> H(+) + dCMP(2-) + phosphate in the intracellular. dCDP nucleotidohydrolase (EC 3.6.1.12, 3.6.1.15, 3.6.1.19, 3.6.1.6, 3.6.1.9), encoded by Runsl_2985.
- H(+) + CDP + ATP <-> CTP(3-) + ADP in the intracellular. ATP:CDP phosphotransferase (EC 2.7.4.3, 2.7.4.6), encoded by Runsl_2377 or MetaCyc_GHKZ_2399_MONOMER.
- H2O + CTP(3-) <-> H(+) + CDP + phosphate in the intracellular. CTP phosphohydrolase (EC 3.1.3.2, 3.1.3.8, 3.1.4.16, 3.1.4.37, 3.6.1.15, 3.6.1.28, 3.6.1.3, 3.6.1.5, 3.6.1.6, 3.6.1.9, 3.6.3.44, 3.6.4.1, 3.6.4.12, 3.6.4.13, 3.6.4.2, 3.6.4.8, 3.6.4.9), no gene assigned.
- CDP + ADP <-> ATP + CMP in the intracellular. ATP:CMP phosphotransferase (EC 2.7.4.14, 2.7.4.25, 2.7.4.3), encoded by Runsl_2985 or MetaCyc_GHKZ_3008_MONOMER.
- H2O + CDP <-> H(+) + CMP + phosphate in the intracellular. CDP phosphohydrolase (EC 3.1.3.2, 3.1.3.31, 3.1.4.16, 3.1.4.37, 3.6.1.15, 3.6.1.5, 3.6.1.6, 3.6.1.9, 3.6.4.9), no gene assigned.